KBase model GCF_001652465.1: Pentose phosphate pathway
Organism: Microbacterium aurantiacum
11 reactions and 11 genes.
The model file names no subsystems; reactions are grouped by the subsystem or pathway that their identifiers have in BiGG, VMH, KEGG or MetaCyc, so a group may be only a fragment of its pathway.

1. 2-dehydro-3-deoxy-D-gluconate-6-phosphate D-glyceraldehyde-3-phosphate-lyase, EC 4.1.2.-, 4.1.2.14
   2-Keto-3-deoxy-6-phosphogluconate <-> Pyruvate + Glyceraldehyde3-phosphate  (cytosol)
   Genes: A8L33_RS12640

2. sedoheptulose-7-phosphate:D-glyceraldehyde-3-phosphate glyceronetransferase, EC 2.2.1.2
   Glyceraldehyde3-phosphate + Sedoheptulose7-phosphate <-> D-fructose-6-phosphate + D-Erythrose4-phosphate  (cytosol)
   Genes: A8L33_RS09490

3. 2-deoxy-D-ribose-5-phosphate acetaldehyde-lyase (D-glyceraldehyde-3-phosphate-forming), EC 4.1.2.4
   deoxyribose-5-phosphate <-> Acetaldehyde + Glyceraldehyde3-phosphate  (cytosol)
   Genes: A8L33_RS08270

4. Sedoheptulose-7-phosphate:D-glyceraldehyde-3-phosphate glycolaldehyde transferase, EC 2.2.1.1
   Glyceraldehyde3-phosphate + Sedoheptulose7-phosphate <-> ribose-5-phosphate + D-Xylulose5-phosphate  (cytosol)
   Genes: A8L33_RS09495

5. D-ribose-5-phosphate aldose-ketose-isomerase, EC 5.3.1.6
   ribose-5-phosphate <-> D-Ribulose5-phosphate  (cytosol)
   Genes: A8L33_RS11105

6. D-Ribulose-5-phosphate 3-epimerase, EC 5.1.3.1
   D-Ribulose5-phosphate <-> D-Xylulose5-phosphate  (cytosol)
   Genes: A8L33_RS10170

7. ATP:D-ribose-5-phosphate diphosphotransferase, EC 2.7.6.1
   ATP + ribose-5-phosphate <-> AMP + H+ + PRPP  (cytosol)
   Genes: A8L33_RS12685

8. ATP:D-Gluconate 6-phosphotransferase, EC 2.7.1.12
   ATP + GLCN <-> ADP + H+ + 6-Phospho-D-gluconate  (cytosol)
   Genes: A8L33_RS12635

9. 6-Phospho-D-gluconate:NADP+ 2-oxidoreductase (decarboxylating), EC 1.1.1.351, 1.1.1.44
   NADP + 6-Phospho-D-gluconate -> NADPH + CO2 + D-Ribulose5-phosphate  (cytosol)
   Genes: A8L33_RS12645

10. beta-D-Glucose-6-phosphate:NADP+ 1-oxoreductase, EC 1.1.1.49
   NADP + beta-D-Glucose 6-phosphate <-> NADPH + H+ + 6-phospho-D-glucono-1-5-lactone  (cytosol)
   Genes: A8L33_RS09480

11. 6-Phospho-D-glucono-1,5-lactone lactonohydrolase, EC 3.1.1.31
   H2O + 6-phospho-D-glucono-1-5-lactone -> H+ + 6-Phospho-D-gluconate  (cytosol)
   Genes: A8L33_RS09470

Genes: A8L33_RS12640, A8L33_RS11105, A8L33_RS10170, A8L33_RS09470, A8L33_RS09490, A8L33_RS08270, A8L33_RS12685, A8L33_RS12645, A8L33_RS09495, A8L33_RS12635, A8L33_RS09480